One subsystem of filtered-Reactions.tbl (DriesClose/Validation-PaRMMoSaHN), a genome-scale metabolic model of an organism or community that the file does not name: 6 reactions and 1 gene.

1. 5,6,7,8-Tetrahydrofolate:NAD+ oxidoreductase, EC 1.5.1.3, 1.5.1.4
   NAD + Tetrahydrofolate ⇌ H+ + NADH + Dihydrofolate  (cytosol)
   Genes: NOEMGP_03860

2. 5,6,7,8-Tetrahydrofolate:NADP+ oxidoreductase, EC 1.5.1.3, 1.5.1.4
   NADP + Tetrahydrofolate ⇌ H+ + NADPH + Dihydrofolate  (cytosol)
   Genes: NOEMGP_03860

3. Dihydrofolate:NAD+ oxidoreductase, EC 1.5.1.3, 1.5.1.4
   NAD + Dihydrofolate ⇌ H+ + NADH + Folate  (cytosol)
   Genes: NOEMGP_03860

4. Dihydrofolate:NADP+ oxidoreductase, EC 1.5.1.3, 1.5.1.4
   H+ + NADPH + Folate → NADP + Dihydrofolate  (cytosol)
   Genes: NOEMGP_03860

5. 5,6,7,8-tetrahydrofolate:NADP+ oxidoreductase, EC 1.5.1.3, 1.5.1.4
   2 H+ + 2 NADPH + Folate → 2 NADP + Tetrahydrofolate  (cytosol)
   Genes: NOEMGP_03860

6. 5,6,7,8-Tetrahydrofolate:NAD+ oxidoreductase, EC 1.5.1.3, 1.5.1.4
   2 H+ + 2 NADH + Folate → 2 NAD + Tetrahydrofolate  (cytosol)
   Genes: NOEMGP_03860

Subsystem: N10-formyl-tetrahydrofolate biosynthesis